Phenylalanine, tyrosine and tryptophan biosynthesis in Klebsiella pneumoniae
Subsystem of 573.0 (lanl/friendlyNets), a genome-scale metabolic model of Klebsiella pneumoniae. It holds 26 reactions and 25 genes.
The model file names no subsystems; reactions are grouped by the subsystem or pathway that their identifiers have in BiGG, VMH, KEGG or MetaCyc, so a group may be only a fragment of its pathway.

reaction | equation | compartment | EC | gene rule | PMID
ATP:shikimate 3-phosphotransferase | Shikimate + ATP -> 3-phosphoshikimate + ADP + H+ | cytosol | 2.7.1.71 | WP_002890276.1 or WP_002920267.1 | -
Phosphoenolpyruvate:3-phosphoshikimate 5-O-(1-carboxyvinyl)-transferase | Phosphoenolpyruvate + 3-phosphoshikimate <-> Phosphate + 5-O--1-Carboxyvinyl-3-phosphoshikimate | cytosol | 2.5.1.19 | WP_002898157.1 or WP_002914113.1 | -
5-O-(1-Carboxyvinyl)-3-phosphoshikimate phosphate-lyase (chorismate-forming) | 5-O--1-Carboxyvinyl-3-phosphoshikimate -> Phosphate + Chorismate | cytosol | 4.2.3.5 | WP_002913342.1 | -
Chorismate pyruvate-lyase (amino-accepting) | Chorismate + L-Glutamine -> Anthranilate + Pyruvate + L-Glutamate + H+ | cytosol | 4.1.3.27 | WP_004198226.1 and WP_004148109.1 | -
N-(5-Phospho-D-ribosyl)anthranilate:pyrophosphate phosphoribosyl-transferase | Anthranilate + PRPP -> PPi + H+ + N-5-phosphoribosyl-anthranilate | cytosol | 2.4.2.18 | WP_004148109.1 | -
N-(5-Phospho-beta-D-ribosyl)anthranilate ketol-isomerase | N-5-phosphoribosyl-anthranilate <-> 1-(2-carboxyphenylamino)-1-deoxyribulose 5-phosphate | cytosol | 5.3.1.24 | WP_002901733.1 | -
1-(2-Carboxyphenylamino)-1-deoxy-D-ribulose-5-phosphate carboxy-lyase(cyclizing) | H+ + 1-(2-carboxyphenylamino)-1-deoxyribulose 5-phosphate -> H2O + CO2 + Indoleglycerol phosphate | cytosol | 4.1.1.48 | WP_002901733.1 | -
(1S,2R)-1-C-(indol-3-yl)glycerol 3-phosphate D-glyceraldehyde-3-phosphate-lyase | Indoleglycerol phosphate <-> Glyceraldehyde3-phosphate + indol | cytosol | 4.1.2.8, 4.2.1.20 | WP_002901730.1 and WP_002901728.1 | -
L-serine hydro-lyase (adding indole; L-tryptophan-forming) | L-Serine + indol -> L-Tryptophan + H2O | cytosol | 4.2.1.122, 4.2.1.20 | WP_002901730.1 and WP_002901728.1 | -
Chorismate pyruvatemutase | Chorismate -> Prephenate | cytosol | 5.4.99.5 | WP_002914253.1 or WP_004150975.1 or WP_004150975.1 or WP_002914113.1 | -
Prephenate:NAD+ oxidoreductase(decarboxylating) | Prephenate + NAD -> p-hydroxyphenylpyruvate + NADH + CO2 | cytosol | 1.3.1.12 | WP_002898157.1 or WP_002914113.1 | -
Prephenate:NADP+ oxidoreductase(decarboxylating) | NADP + Prephenate -> NADPH + CO2 + p-hydroxyphenylpyruvate | cytosol | 1.3.1.13 | WP_002914113.1 | -
prephenate hydro-lyase (decarboxylating; phenylpyruvate-forming) | H+ + Prephenate -> H2O + CO2 + Phenylpyruvate | cytosol | 4.2.1.51, 4.2.1.91 | WP_002914253.1 or WP_004150975.1 or WP_004150975.1 or WP_002914113.1 | -
chorismate pyruvate-lyase (amino-accepting; anthranilate-forming) | NH3 + Chorismate -> H2O + Pyruvate + H+ + Anthranilate | cytosol | 4.1.3.27 | WP_004198226.1 and WP_004148109.1 | -
Shikimate:pyrroloquinoline-quinone 3-oxidoreductase | Pyrroloquinoline-quinone + Shikimate <-> PQQH2 + 3-Dehydroshikimate | cytosol | 1.1.5.8, 1.1.99.25 | WP_004200108.1 | -
Shikimate:NADP+ 3-oxidoreductase | NADP + Shikimate <-> NADPH + H+ + 3-Dehydroshikimate | cytosol | 1.1.1.25, 1.1.1.282 | WP_002884583.1 or WP_002888460.1 or WP_002891619.1 or WP_004200245.1 or WP_002919126.1 | -
shikimate:NAD+ 3-oxidoreductase | NAD + Shikimate <-> NADH + H+ + 3-Dehydroshikimate | cytosol | 1.1.1.-, 1.1.1.282 | WP_002888460.1 | -
L-quinate:NAD+ 3-oxidoreductase | Quinate + NAD <-> NADH + H+ + 5-Dehydroquinate | cytosol | 1.1.1.24, 1.1.1.282 | WP_002888460.1 | -
3-Dehydroquinate hydro-lyase | 5-Dehydroquinate -> H2O + 3-Dehydroshikimate | cytosol | 4.2.1.10 | WP_004151365.1 or WP_002918732.1 | -
L-quinate:NADP+ 3-oxidoreductase | NADP + Quinate <-> NADPH + H+ + 5-Dehydroquinate | cytosol | 1.1.1.282 | WP_002888460.1 | -
L-arogenate hydro-lyase (decarboxylating; L-phenylalanine-forming) | Pretyrosine + H+ -> H2O + CO2 + L-Phenylalanine | cytosol | 4.2.1.51, 4.2.1.91 | WP_002914253.1 | -
Phosphoenolpyruvate:D-erythrose-4-phosphate C-(1-carboxyvinyl)transferase (phosphate hydrolysing, 2-carboxy-2-oxoethyl-forming) | H2O + Phosphoenolpyruvate + D-Erythrose4-phosphate -> Phosphate + DAHP | cytosol | 2.5.1.54, 4.1.2.15 | WP_002914114.1 or WP_002909064.1 or WP_002895086.1 | -
2-Dehydro-3-deoxy-D-arabino-heptonate 7-phosphate phosphate-lyase (cyclyzing) | DAHP -> 5-Dehydroquinate + Phosphate | cytosol | 4.2.3.4 | WP_002920264.1 | -
Quinate:pyrroloquinoline-quinone 3-oxidoreductase | Pyrroloquinoline-quinone + Quinate -> 5-Dehydroquinate + PQQH2 | cytosol | 1.1.5.8, 1.1.99.25 | WP_004200108.1 | -
L-arogenate:NAD+ oxidoreductase | NAD + Pretyrosine -> NADH + CO2 + L-Tyrosine | cytosol | 1.3.1.43, 1.3.1.79 | WP_002914113.1 | -
2-amino-3,7-dideoxy-D-threo-hept-6-ulosonate synthase | 6-deoxy-5-ketofructose 1-phosphate + L-Aspartate4-semialdehyde <-> Hydroxypyruvaldehyde phosphate + 2-Amino-3,7-dideoxy-D-threo-hept-6-ulosonic acid | cytosol | 2.2.1.-, 2.2.1.10, 4.1.2.- | WP_002889868.1 | -

Genes: WP_002901730.1, WP_002901728.1, WP_002890276.1, WP_002920267.1, WP_002898157.1, WP_002914113.1, WP_002920264.1, WP_004198226.1, WP_004148109.1, WP_004200108.1, WP_002914253.1, WP_004150975.1, WP_002884583.1, WP_002888460.1, WP_002891619.1, WP_004200245.1, WP_002919126.1, WP_002913342.1, WP_002901733.1, WP_004151365.1, WP_002918732.1, WP_002914114.1, WP_002909064.1, WP_002895086.1, WP_002889868.1